One subsystem of 1196186.3 (emmamglass/PATHGENN), a genome-scale metabolic model of Listeria monocytogenes serotype 1/2a str. 08-7669: 5 reactions and 10 genes.
The model file names no subsystems; reactions are grouped by the subsystem or pathway that their identifiers have in BiGG, VMH, KEGG or MetaCyc, so a group may be only a fragment of its pathway.
The model names genes by KEGG entries, such as lmo:lmo1463. These are probably homologs, not this organism's own genes.

1. 5'-deoxy-5-fluorocytidine aminohydrolase, EC 3.5.4.5
   5'-Deoxy-5-fluorocytidine + H2O + H+ <=> Doxifluridine + NH3  (cytosol)
   Genes: lmo:lmo1463 or sagp:V193_04415

2. 6-thioinosine 5'-monophosphate:NAD+ oxidoreductase, EC 1.1.1.205
   6-Thioinosine 5'-monophosphate + H2O + NAD <=> 6-Thioxanthine 5'-monophosphate + NADH + H+  (cytosol)
   Genes: mif:Metin_1180 or lmo:lmo0132 or halp:DOS48_04445 or lmo:lmo2758

3. 6-Thioxanthine 5'-Monophosphate:L-Glutamine Amido-Ligase (Amp-Forming), EC 6.3.5.2
   6-Thioxanthine 5'-monophosphate + H2O + ATP + L-Glutamine <=> 6-Thioguanosine monophosphate + PPi + AMP + L-Glutamate + 3 H+  (cytosol)
   Genes: lmn:LM5578_1179 or lpp:lpp2859

4. ATP:5-fluorodeoxyuridine 5'-phosphotransferase, EC 2.7.1.21
   Floxuridine + ATP <=> 5-Fluorodeoxyuridine monophosphate + ADP + H+  (cytosol)
   Genes: lmn:LM5578_2739

5. ATP:5-fluorouridine 5'-phosphotransferase, EC 2.7.1.48
   5-Fluorouridine + ATP <=> 5-Fluorouridine monophosphate + ADP + H+  (cytosol)
   Genes: lmo:lmo1497

Genes: lmo:lmo1463, sagp:V193_04415, lmn:LM5578_1179, lpp:lpp2859, mif:Metin_1180, lmo:lmo0132, halp:DOS48_04445, lmo:lmo2758, lmn:LM5578_2739, lmo:lmo1497

Subsystem: Drug metabolism - other enzymes